One subsystem of Lactobacillus plantarum strain TIFN101 (Tjmoutinho/Lactobacillus), a genome-scale metabolic model of Lactiplantibacillus plantarum: 4 reactions and 3 genes.
The model file names no subsystems; reactions are grouped by the subsystem or pathway that their identifiers have in BiGG, VMH, KEGG or MetaCyc, so a group may be only a fragment of its pathway.

- H2O + NADP + 5-(2'-Formylethyl)-4,6-dihydroxypicolinate <-> NADPH + 2 H+ + 5-(2'-Carboxyethyl)-4,6-dihydroxypicolinate in the cytosol. rxn03366 (EC 1.2.1.-), encoded by 1590_._147_._peg_._1973.
- H2O + NAD + 5-(2'-Formylethyl)-4,6-dihydroxypicolinate <-> NADH + 2 H+ + 5-(2'-Carboxyethyl)-4,6-dihydroxypicolinate in the cytosol. rxn03365 (EC 1.2.1.-), encoded by 1590_._147_._peg_._1973.
- NAD + CoA + H+ + 2-Oxoadipate <-> NADH + CO2 + Glutaryl-CoA in the cytosol. 2-oxoadipate dehydrogenase complex (EC 1.2.4.2, 1.8.1.4, 2.3.1.61), encoded by 1590_._147_._peg_._2835.
- H2O + Indole-3-acetamide -> NH3 + Indoleacetate in the cytosol. Indole-3-acetamide amidohydrolase (EC 3.5.1.4), encoded by 1590_._147_._peg_._1570.

Subsystem: Tryptophan metabolism